One subsystem of Gut microbiome atlas model msp_0277, a genome-scale metabolic model of [Eubacterium] sp. CAG:251 / [Clostridium] sp. A254.MGS-251 (metagenomic species pangenome msp_0277): 3 reactions.
The model file names no subsystems; reactions are grouped by the subsystem or pathway that their identifiers have in BiGG, VMH, KEGG or MetaCyc, so a group may be only a fragment of its pathway.

reaction | equation | compartment | EC | gene rule | PMID
rxn01203 | 2,4-Dihydroxyhept-2-enedioate => Pyruvate + 4-Oxobutanoate | cytosol | 4.1.2.- | - | -
4-Hydroxyphenylacetate:CoA ligase (AMP-forming) | ATP + CoA + H+ + 4-Hydroxyphenylacetate => PPi + AMP + 4-Hydroxyphenylacetyl-CoA | cytosol | 6.2.1.30, 6.2.1.- | - | -
3,4-Dihydroxyphenylethyleneglycol:NAD+ oxidoreductase | NADH + H+ + 3,4-Dihydroxymandelaldehyde => NAD + 3,4-Dihydroxyphenylethyleneglycol | cytosol | 1.1.1.1 | - | -

Subsystem: Tyrosine metabolism